One subsystem of 140.36 (emmamglass/PATHGENN), a genome-scale metabolic model of Borrelia hermsii: 3 reactions and 6 genes.
The model file names no subsystems; reactions are grouped by the subsystem or pathway that their identifiers have in BiGG, VMH, KEGG or MetaCyc, so a group may be only a fragment of its pathway.
Identifiers like bhr:BH0201 are KEGG genes, often of other species, which seem to stand in for this genome's matching genes.

reaction | equation | compartment | EC | gene rule | PMID
N-Succinyl-LL-2,6-diaminoheptanedioate amidohydrolase | N-Succinyl-L-2,6-diaminopimelate + H2O <-> Succinate + LL-2,6-Diaminopimelate | cytosol | 3.5.1.18 | bhr:BH0570A | -
Udp-N-Acetylmuramoyl-L-Alanyl-D-Glutamate:(L)-Meso-2,6-Diaminoheptanedioate Gamma-Ligase (Adp-Forming) | meso-2,6-Diaminopimelate + ATP + UDP-N-acetylmuramoyl-L-alanyl-D-glutamate -> UDP-N-acetylmuramoyl-L-alanyl-D-gamma-glutamyl-meso-2-6-diaminopimelate + ADP + Phosphate + H+ | cytosol | 6.3.2.13 | bhr:BH0201 | -
UDP-N-acetylmuramoyl-L-alanyl-D-glutamyl-meso-2,6-diaminopimeloyl-D-alanyl-D-alanine synthetase | UDP-N-acetylmuramoyl-L-alanyl-D-gamma-glutamyl-meso-2-6-diaminopimelate + ATP + Ala-Ala <-> UDP-N-acetylmuramoyl-L-alanyl-D-glutamyl-6-carboxy-L-lysyl-D-alanyl- D-alanine + ADP + Phosphate + H+ | cytosol | 6.3.2.10, 6.3.2.15 | net:Neut_0908 or bhi:L283_01505 or halk:CUU95_12670 or hmo:HM1_1592 | -

Subsystem: Lysine biosynthesis